Redox cofactors in an organism or community that the file does not name
Subsystem of Model Exported from COBRA Toolbox (emilpaulitz/PCM), a genome-scale metabolic model of an organism or community that the file does not name. It holds 3 reactions and 2 genes.

reaction | equation | compartment | EC | gene rule | PMID
AOX4_h: Alternative NAD(P)H-ubiquinone oxidoreductase C1 | O2, oxygen + 2 Plastoquinol-9 -> 2 H2O, water + 2 Plastoquinone-9 | chloroplast | 1.10.3.11 | ATAre_1_4G29100 | -
NDC1_1_h: Alternative NAD(P)H-ubiquinone oxidoreductase C1 | Nicotinamide adenine dinucleotide - reduced + H+, proton + Plastoquinone-9 -> Plastoquinol-9 + Nicotinamide adenine dinucleotide | chloroplast | 1.6.5.9 | ATAre_1_5G17410 | -
NDC1_2_h: Alternative NAD(P)H-ubiquinone oxidoreductase C1 | Nicotinamide adenine dinucleotide phosphate - reduced + H+, proton + Plastoquinone-9 -> Nicotinamide adenine dinucleotide phosphate + Plastoquinol-9 | chloroplast | 1.6.5.9 | ATAre_1_5G17410 | -